kegg:Phenylalanine, tyrosine and tryptophan biosynthesis in Escherichia coli K-12
Subsystem of Escherichia coli str. K-12 substr. MG1655 merged with RP_model_1_1 (brsynth/rptools), a genome-scale metabolic model of Escherichia coli K-12. It holds 17 reactions and 20 genes.
The model file names no subsystems; reactions are grouped by the subsystem or pathway that their identifiers have in BiGG, VMH, KEGG or MetaCyc, so a group may be only a fragment of its pathway.

reaction | equation | compartment | EC | gene rule | PMID
R2FC64CE2 | H2O + D-erythrose 4-phosphate + phosphoenolpyruvate -> 7-phospho-2-dehydro-3-deoxy-D-arabino-heptonate + phosphate | cytoplasm | 2.5.1.54 | AROF_ECOLI or AROG_ECOLI or AROH_ECOLI | -
R9D1B4549 | 7-phospho-2-dehydro-3-deoxy-D-arabino-heptonate -> 3-dehydroquinate + phosphate | cytoplasm | 4.2.3.4 | AROB_ECOLI | -
RA273BC1A | 3-dehydroquinate -> H2O + 3-dehydroshikimate | cytoplasm | 4.2.1.10 | AROD_ECOLI | -
RC9D3A194 | H(+) + NADPH + 3-dehydroshikimate <-> NADP(+) + shikimate | cytoplasm | 1.1.1.25, 1.1.1.282 | AROE_ECOLI or YDIB_ECOLI | -
R4346518 | ATP + shikimate -> H(+) + 3-phosphoshikimate + ADP | cytoplasm | 2.7.1.71 | AROK_ECOLI or AROL_ECOLI | -
R5F01904 | 3-phosphoshikimate + phosphoenolpyruvate <-> 5-O-(1-carboxyvinyl)-3-phosphoshikimate + phosphate | cytoplasm | 2.5.1.19 | AROA_ECOLI | -
RAB311DE2 | 5-O-(1-carboxyvinyl)-3-phosphoshikimate -> chorismate + phosphate | cytoplasm | 4.2.3.5 | AROC_ECOLI | -
RE7186160 | chorismate -> prephenate | cytoplasm | 5.4.99.5 | PHEA_ECOLI or TYRA_ECOLI | -
R5EDF42A7 | prephenate + NAD(+) -> NADH + CO2 + 3-(4-hydroxyphenyl)pyruvate | cytoplasm | 1.3.1.12 | TYRA_ECOLI | -
R7F0E3AF7 | 3-(4-hydroxyphenyl)pyruvate + L-glutamate <-> 2-oxoglutarate + L-tyrosine | cytoplasm | 2.6.1.1, 2.6.1.5, 2.6.1.57, 2.6.1.9 | AAT_ECOLI or TYRB_ECOLI | -
REB98E4CB | chorismate + L-glutamine -> H(+) + anthranilate + pyruvate + L-glutamate | cytoplasm | 4.1.3.27 | TRPE_ECOLI and TRPGD_ECOLI | -
R10DA26CA | anthranilate + 5-phospho-alpha-D-ribose 1-diphosphate -> diphosphate + N-(5-phospho-beta-D-ribosyl)anthranilate | cytoplasm | 2.4.2.18 | TRPGD_ECOLI | -
R19DC042B | N-(5-phospho-beta-D-ribosyl)anthranilate -> 1-(2-carboxyphenylamino)-1-deoxy-D-ribulose 5-phosphate | cytoplasm | 5.3.1.24 | TRPC_ECOLI | -
R56C031C8 | H(+) + 1-(2-carboxyphenylamino)-1-deoxy-D-ribulose 5-phosphate -> CO2 + H2O + (1S,2R)-1-C-(indol-3-yl)glycerol 3-phosphate | cytoplasm | 4.1.1.48 | TRPC_ECOLI | -
R14957F70 | L-serine + (1S,2R)-1-C-(indol-3-yl)glycerol 3-phosphate -> H2O + D-glyceraldehyde 3-phosphate + L-tryptophan | cytoplasm | 4.2.1.20 | TRPA_ECOLI and TRPB_ECOLI | -
R166F3A71 | (1S,2R)-1-C-(indol-3-yl)glycerol 3-phosphate -> indole + D-glyceraldehyde 3-phosphate | cytoplasm | 4.1.2.8, 4.2.1.20 | TRPA_ECOLI and TRPB_ECOLI | -
RA28EF8C0 | indole + L-serine -> H2O + L-tryptophan | cytoplasm | 4.2.1.122, 4.2.1.20 | TRPA_ECOLI and TRPB_ECOLI | -

Genes: TRPGD_ECOLI, TRPA_ECOLI, TRPB_ECOLI, TRPC_ECOLI, AROF_ECOLI, AROG_ECOLI, AROH_ECOLI, AROK_ECOLI, AROL_ECOLI, TYRA_ECOLI, AROA_ECOLI, AAT_ECOLI, TYRB_ECOLI, AROB_ECOLI, AROD_ECOLI, AROC_ECOLI, AROE_ECOLI, YDIB_ECOLI, PHEA_ECOLI, TRPE_ECOLI